Seed224308_1_SEED_model: B. subtilis (wbryant/incognito): Reactions with no subsystem (part 2 of 3)
Organism: an organism or community that the file does not name
452 reactions and 275 genes.

121. isotetradecanoyl-phosphatidate cytidylyltransferase, EC 2.7.7.41
   1,2-diisotetradecanoyl-sn-glycerol 3-phosphate + CTP ⇌ CDP-1,2-diisotetradecanoylglycerol + PPi  (cytosol)
   Genes: Bsu1655

122. isotetradecanoyl-CDPdiacylglycerol-serine O-phosphatidyltransferase, EC 2.7.8.8
   CDP-1,2-diisotetradecanoylglycerol + L-Serine → H+ + Diisotetradecanoylphosphatidylserine + CMP  (cytosol)
   Genes: Bsu0228

123. isotetradecanoyl-phosphatidylserine decarboxylase, EC 4.1.1.65
   2 H+ + Diisotetradecanoylphosphatidylserine ⇌ CO2 + Diisotetradecanoylphosphatidylethanolamine  (cytosol)
   Genes: Bsu0230

124. isotetradecanoyl-CDPdiacylglycerol:sn-glycerol-3-phosphate 3-phosphatidyltransferase, EC 2.7.8.5
   Glycerol-3-phosphate + CDP-1,2-diisotetradecanoylglycerol ⇌ Diisotetradecanoylphosphatidylglycerophosphate + CMP  (cytosol)
   Genes: Bsu1693

125. isotetradecanoyl-Diacylglycerol kinase, EC 2.7.1.107
   ATP + 1,2-Diisotetradecanoyl-sn-glycerol ⇌ 1,2-diisotetradecanoyl-sn-glycerol 3-phosphate + ADP  (cytosol)
   Genes: Bsu2527

126. isotetradecanoyl-glycerol-3-phosphate O-acyltransferase, EC 2.3.1.15
   Glycerol-3-phosphate + fa1coa → 1-isotetradecanoyl-sn-glycerol 3-phosphate + CoA  (cytosol)
   Genes: Bsu1590 and Bsu1807

127. 14-methyl-pentadecanoyl-ACP:[acyl-carrier-protein] transferase, EC 2.3.1.0
   14-methyl-pentadecanoyl-ACP + CoA ⇌ ACP + fa6coa  (cytosol)
   Genes: Bsu1591 or Bsu1712

128. isohexadecanoyl-glycerol-3-phosphate O-acyltransferase, EC 2.3.1.15
   Glycerol-3-phosphate + fa6coa → 1-isohexadecanoyl-sn-glycerol 3-phosphate + CoA  (cytosol)
   Genes: Bsu1590 and Bsu1807

129. isohexadecanoyl-1-acylglycerol-3-phosphate O-acyltransferase, EC 2.3.1.51
   1-isohexadecanoyl-sn-glycerol 3-phosphate + fa6coa → 1,2-diisohexadecanoyl-sn-glycerol 3-phosphate + CoA  (cytosol)
   Genes: Bsu0954

130. isohexadecanoyl-Diacylglycerol kinase, EC 2.7.1.107
   ATP + 1,2-Diisohexadecanoyl-sn-glycerol ⇌ 1,2-diisohexadecanoyl-sn-glycerol 3-phosphate + ADP  (cytosol)
   Genes: Bsu2527

131. isohexadecanoyl-phosphatidate cytidylyltransferase, EC 2.7.7.41
   1,2-diisohexadecanoyl-sn-glycerol 3-phosphate + CTP ⇌ CDP-1,2-diisohexadecanoylglycerol + PPi  (cytosol)
   Genes: Bsu1655

132. isohexadecanoyl-CDPdiacylglycerol-serine O-phosphatidyltransferase, EC 2.7.8.8
   CDP-1,2-diisohexadecanoylglycerol + L-Serine → H+ + Diisohexadecanoylphosphatidylserine + CMP  (cytosol)
   Genes: Bsu0228

133. isohexadecanoyl-phosphatidylserine decarboxylase, EC 4.1.1.65
   2 H+ + Diisohexadecanoylphosphatidylserine ⇌ Diisohexadecanoylphosphatidylethanolamine + CO2  (cytosol)
   Genes: Bsu0230

134. isohexadecanoyl-CDPdiacylglycerol:sn-glycerol-3-phosphate 3-phosphatidyltransferase, EC 2.7.8.5
   CDP-1,2-diisohexadecanoylglycerol + Glycerol-3-phosphate ⇌ Diisohexadecanoylphosphatidylglycerophosphate + CMP  (cytosol)
   Genes: Bsu1693

135. 3-methylbutanoyl-CoA:[acyl-carrier-protein] transferase, EC 2.3.1.0
   ACP + Isovaleryl-CoA ⇌ isovaleryl-ACP + CoA  (cytosol)
   Genes: Bsu1591 or Bsu1712

136. 3-methylbutanoyl-ACP:malonyl-[acyl-carrier-protein] C-acyltransferase (decarboxylating), EC 2.3.1.0
   H+ + isovaleryl-ACP + Malonyl-acyl-carrierprotein- → 5-methyl-3-oxo-hexanoyl-ACP + ACP + CO2  (cytosol)
   Genes: Bsu1134 and Bsu1135

137. 2-methylpropionyl-CoA:[acyl-carrier-protein] transferase, EC 2.3.1.0
   ACP + Isobutyryl-CoA ⇌ CoA + isobutyryl-ACP  (cytosol)
   Genes: Bsu1591 or Bsu1712

138. 2-methylpropionyl-ACP:malonyl-[acyl-carrier-protein] C-acyltransferase (decarboxylating), EC 2.3.1.0
   H+ + Malonyl-acyl-carrierprotein- + isobutyryl-ACP → ACP + CO2 + 4-methyl-3-oxo-pentanoyl-ACP  (cytosol)
   Genes: Bsu1134 and Bsu1135

139. 4-methyl-3-oxo-pentanoyl-ACP:NADP+ oxidoreductase, EC 1.1.1.0
   H+ + 4-methyl-3-oxo-pentanoyl-ACP + NADPH ⇌ NADP + 4-methyl-3-hydroxy-pentanoyl-ACP  (cytosol)
   Genes: Bsu1592 or Bsu2938 or Bsu3287

140. 4-methyl-3-hydroxy-pentanoyl-ACP hydro-lyase, EC 4.2.1.0
   4-methyl-3-hydroxy-pentanoyl-ACP ⇌ H2O + 4-methyl-trans-pent-2-enoyl-ACP  (cytosol)
   Genes: Bsu3635

141. 4-methyl-trans-pent-2-enoyl-ACP:NAD+ oxidoreductase (A-specific), EC 1.3.1.0
   H+ + NADH + 4-methyl-trans-pent-2-enoyl-ACP → NAD + 4-methyl-pentanoyl-ACP  (cytosol)
   Genes: Bsu1173

142. 4-methyl-pentanoyl-ACP:malonyl-[acyl-carrier-protein] C-acyltransferase (decarboxylating), EC 2.3.1.0
   H+ + Malonyl-acyl-carrierprotein- + 4-methyl-pentanoyl-ACP → 6-methyl-3-oxo-heptanoyl-ACP + ACP + CO2  (cytosol)
   Genes: Bsu1134 and Bsu1135

143. 6-methyl-3-oxo-heptanoyl-ACP:NADP+ oxidoreductase, EC 1.1.1.0
   6-methyl-3-oxo-heptanoyl-ACP + H+ + NADPH ⇌ NADP + 6-methyl-3-hydroxy-heptanoyl-ACP  (cytosol)
   Genes: Bsu1592 or Bsu2938 or Bsu3287

144. 6-methyl-3-hydroxy-heptanoyl-ACP hydro-lyase, EC 4.2.1.0
   6-methyl-3-hydroxy-heptanoyl-ACP ⇌ H2O + 6-methyl-trans-hept-2-enoyl-ACP  (cytosol)
   Genes: Bsu3635

145. 6-methyl-trans-hept-2-enoyl-ACP:NADP+ oxidoreductase (A-specific), EC 1.3.1.0
   H+ + 6-methyl-trans-hept-2-enoyl-ACP + NADPH → NADP + 6-methyl-heptanoyl-ACP  (cytosol)
   Genes: Bsu0864

146. 6-methyl-heptanoyl-ACP:malonyl-[acyl-carrier-protein] C-acyltransferase (decarboxylating), EC 2.3.1.0
   H+ + Malonyl-acyl-carrierprotein- + 6-methyl-heptanoyl-ACP → 8-methyl-3-oxo-nonanoyl-ACP + ACP + CO2  (cytosol)
   Genes: Bsu1134 and Bsu1135

147. 8-methyl-3-oxo-nonanoyl-ACP:NADP+ oxidoreductase, EC 1.1.1.0
   8-methyl-3-oxo-nonanoyl-ACP + H+ + NADPH ⇌ 8-methyl-3-hydroxy-nonanoyl-ACP + NADP  (cytosol)
   Genes: Bsu1592 or Bsu2938 or Bsu3287

148. 8-methyl-3-hydroxy-nonanoyl-ACP hydro-lyase, EC 4.2.1.0
   8-methyl-3-hydroxy-nonanoyl-ACP ⇌ 8-methyl-trans-non-2-enoyl-ACP + H2O  (cytosol)
   Genes: Bsu3635

149. 8-methyl-trans-non-2-enoyl-ACP:NADP+ oxidoreductase (A-specific), EC 1.3.1.0
   8-methyl-trans-non-2-enoyl-ACP + H+ + NADPH → 8-methyl-nonanoyl-ACP + NADP  (cytosol)
   Genes: Bsu0864

150. 8-methyl-nonanoyl-ACP:malonyl-[acyl-carrier-protein] C-acyltransferase (decarboxylating), EC 2.3.1.0
   8-methyl-nonanoyl-ACP + H+ + Malonyl-acyl-carrierprotein- → ACP + 10-methyl-3-oxo-undecanoyl-ACP + CO2  (cytosol)
   Genes: Bsu1134 and Bsu1135

151. 10-methyl-3-oxo-undecanoyl-ACP:NADP+ oxidoreductase, EC 1.1.1.0
   H+ + 10-methyl-3-oxo-undecanoyl-ACP + NADPH ⇌ NADP + 10-methyl-3-hydroxy-undecanoyl-ACP  (cytosol)
   Genes: Bsu1592 or Bsu2938 or Bsu3287

152. 10-methyl-3-hydroxy-undecanoyl-ACP hydro-lyase, EC 4.2.1.0
   10-methyl-3-hydroxy-undecanoyl-ACP ⇌ H2O + 10-methyl-trans-undec-2-enoyl-ACP  (cytosol)
   Genes: Bsu3635

153. 10-methyl-trans-undec-2-enoyl-ACP:NADP+ oxidoreductase (A-specific), EC 1.3.1.0
   H+ + 10-methyl-trans-undec-2-enoyl-ACP + NADPH → NADP + 10-methyl-undecanoyl-ACP  (cytosol)
   Genes: Bsu0864

154. 10-methyl-undecanoyl-ACP:malonyl-[acyl-carrier-protein] C-acyltransferase (decarboxylating), EC 2.3.1.0
   H+ + Malonyl-acyl-carrierprotein- + 10-methyl-undecanoyl-ACP → 12-methyl-3-oxo-tridecanoyl-ACP + ACP + CO2  (cytosol)
   Genes: Bsu1134 and Bsu1135

155. 12-methyl-3-oxo-tridecanoyl-ACP:NADP+ oxidoreductase, EC 1.1.1.0
   12-methyl-3-oxo-tridecanoyl-ACP + H+ + NADPH ⇌ NADP + 12-methyl-3-hydroxy-tridecanoyl-ACP  (cytosol)
   Genes: Bsu1592 or Bsu2938 or Bsu3287

156. 12-methyl-3-hydroxy-tridecanoyl-ACP hydro-lyase, EC 4.2.1.0
   12-methyl-3-hydroxy-tridecanoyl-ACP ⇌ H2O + 12-methyl-trans-tridec-2-enoyl-ACP  (cytosol)
   Genes: Bsu3635

157. 12-methyl-trans-tridec-2-enoyl-ACP:NAD+ oxidoreductase (A-specific), EC 1.3.1.0
   H+ + NADH + 12-methyl-trans-tridec-2-enoyl-ACP → 12-methyl-tridecanoyl-ACP + NAD  (cytosol)
   Genes: Bsu1173

158. 12-methyl-tridecanoyl-ACP:malonyl-[acyl-carrier-protein] C-acyltransferase (decarboxylating), EC 2.3.1.0
   H+ + 12-methyl-tridecanoyl-ACP + Malonyl-acyl-carrierprotein- → ACP + CO2 + 14-methyl-3-oxo-pentadecanoyl-ACP  (cytosol)
   Genes: Bsu1134 and Bsu1135

159. 14-methyl-3-oxo-pentadecanoyl-ACP:NADP+ oxidoreductase, EC 1.1.1.0
   H+ + 14-methyl-3-oxo-pentadecanoyl-ACP + NADPH ⇌ NADP + 14-methyl-3-hydroxy-pentadecanoyl-ACP  (cytosol)
   Genes: Bsu1592 or Bsu2938 or Bsu3287

160. 14-methyl-3-hydroxy-pentadecanoyl-ACP hydro-lyase, EC 4.2.1.0
   14-methyl-3-hydroxy-pentadecanoyl-ACP ⇌ 14-methyl-trans-pentadec-2-enoyl-ACP + H2O  (cytosol)
   Genes: Bsu3635

161. 14-methyl-trans-pentadec-2-enoyl-ACP:NAD+ oxidoreductase (A-specific), EC 1.3.1.0
   14-methyl-trans-pentadec-2-enoyl-ACP + H+ + NADH → 14-methyl-pentadecanoyl-ACP + NAD  (cytosol)
   Genes: Bsu1173

162. 14-methyl-trans-pentadec-2-enoyl-ACP:NADP+ oxidoreductase (A-specific), EC 1.3.1.0
   14-methyl-trans-pentadec-2-enoyl-ACP + H+ + NADPH → 14-methyl-pentadecanoyl-ACP + NADP  (cytosol)
   Genes: Bsu0864

163. 12-methyl-trans-tridec-2-enoyl-ACP:NADP+ oxidoreductase (A-specific), EC 1.3.1.0
   H+ + 12-methyl-trans-tridec-2-enoyl-ACP + NADPH → NADP + 12-methyl-tridecanoyl-ACP  (cytosol)
   Genes: Bsu0864

164. 10-methyl-trans-undec-2-enoyl-ACP:NAD+ oxidoreductase (A-specific), EC 1.3.1.0
   H+ + NADH + 10-methyl-trans-undec-2-enoyl-ACP → NAD + 10-methyl-undecanoyl-ACP  (cytosol)
   Genes: Bsu1173

165. 8-methyl-trans-non-2-enoyl-ACP:NAD+ oxidoreductase (A-specific), EC 1.3.1.0
   8-methyl-trans-non-2-enoyl-ACP + H+ + NADH → 8-methyl-nonanoyl-ACP + NAD  (cytosol)
   Genes: Bsu1173

166. 6-methyl-trans-hept-2-enoyl-ACP:NAD+ oxidoreductase (A-specific), EC 1.3.1.0
   H+ + 6-methyl-trans-hept-2-enoyl-ACP + NADH → NAD + 6-methyl-heptanoyl-ACP  (cytosol)
   Genes: Bsu1173

167. 4-methyl-trans-pent-2-enoyl-ACP:NADP+ oxidoreductase (A-specific), EC 1.3.1.0
   H+ + 4-methyl-trans-pent-2-enoyl-ACP + NADPH → NADP + 4-methyl-pentanoyl-ACP  (cytosol)
   Genes: Bsu0864

168. 5-methyl-3-oxo-hexanoyl-ACP:NADP+ oxidoreductase, EC 1.1.1.0
   5-methyl-3-oxo-hexanoyl-ACP + H+ + NADPH ⇌ NADP + 5-methyl-3-hydroxy-hexanoyl-ACP  (cytosol)
   Genes: Bsu1592 or Bsu2938 or Bsu3287

169. 5-methyl-3-hydroxy-hexanoyl-ACP hydro-lyase, EC 4.2.1.0
   5-methyl-3-hydroxy-hexanoyl-ACP ⇌ H2O + 5-methyl-trans-hex-2-enoyl-ACP  (cytosol)
   Genes: Bsu3635

170. 5-methyl-trans-hex-2-enoyl-ACP:NAD+ oxidoreductase (A-specific), EC 1.3.1.0
   H+ + NADH + 5-methyl-trans-hex-2-enoyl-ACP → 5-methyl-hexanoyl-ACP + NAD  (cytosol)
   Genes: Bsu1173

171. 5-methyl-hexanoyl-ACP:malonyl-[acyl-carrier-protein] C-acyltransferase (decarboxylating), EC 2.3.1.0
   H+ + 5-methyl-hexanoyl-ACP + Malonyl-acyl-carrierprotein- → ACP + CO2 + 7-methyl-3-oxo-octanoyl-ACP  (cytosol)
   Genes: Bsu1134 and Bsu1135

172. 7-methyl-3-oxo-octanoyl-ACP:NADP+ oxidoreductase, EC 1.1.1.0
   H+ + 7-methyl-3-oxo-octanoyl-ACP + NADPH ⇌ NADP + 7-methyl-3-hydroxy-octanoyl-ACP  (cytosol)
   Genes: Bsu1592 or Bsu2938 or Bsu3287

173. 7-methyl-3-hydroxy-octanoyl-ACP hydro-lyase, EC 4.2.1.0
   7-methyl-3-hydroxy-octanoyl-ACP ⇌ 7-methyl-trans-oct-2-enoyl-ACP + H2O  (cytosol)
   Genes: Bsu3635

174. 7-methyl-trans-oct-2-enoyl-ACP:NAD+ oxidoreductase (A-specific), EC 1.3.1.0
   7-methyl-trans-oct-2-enoyl-ACP + H+ + NADH → NAD + 7-methyl-octanoyl-ACP  (cytosol)
   Genes: Bsu1173

175. 7-methyl-octanoyl-ACP:malonyl-[acyl-carrier-protein] C-acyltransferase (decarboxylating), EC 2.3.1.0
   H+ + Malonyl-acyl-carrierprotein- + 7-methyl-octanoyl-ACP → 9-methyl-3-oxo-decanoyl-ACP + ACP + CO2  (cytosol)
   Genes: Bsu1134 and Bsu1135

176. 9-methyl-3-oxo-decanoyl-ACP:NADP+ oxidoreductase, EC 1.1.1.0
   9-methyl-3-oxo-decanoyl-ACP + H+ + NADPH ⇌ NADP + 9-methyl-3-hydroxy-decanoyl-ACP  (cytosol)
   Genes: Bsu1592 or Bsu2938 or Bsu3287

177. 9-methyl-3-hydroxy-decanoyl-ACP hydro-lyase, EC 4.2.1.0
   9-methyl-3-hydroxy-decanoyl-ACP ⇌ H2O + 9-methyl-trans-dec-2-enoyl-ACP  (cytosol)
   Genes: Bsu3635

178. 9-methyl-trans-dec-2-enoyl-ACP:NADP+ oxidoreductase (A-specific), EC 1.3.1.0
   H+ + 9-methyl-trans-dec-2-enoyl-ACP + NADPH → 9-methyl-decanoyl-ACP + NADP  (cytosol)
   Genes: Bsu0864

179. 9-methyl-decanoyl-ACP:malonyl-[acyl-carrier-protein] C-acyltransferase (decarboxylating), EC 2.3.1.0
   9-methyl-decanoyl-ACP + H+ + Malonyl-acyl-carrierprotein- → ACP + CO2 + 11-methyl-3-oxo-dodecanoyl-ACP  (cytosol)
   Genes: Bsu1134 and Bsu1135

180. 11-methyl-3-oxo-dodecanoyl-ACP:NADP+ oxidoreductase, EC 1.1.1.0
   H+ + 11-methyl-3-oxo-dodecanoyl-ACP + NADPH ⇌ 11-methyl-3-hydroxy-dodecanoyl-ACP + NADP  (cytosol)
   Genes: Bsu1592 or Bsu2938 or Bsu3287

181. 11-methyl-3-hydroxy-dodecanoyl-ACP hydro-lyase, EC 4.2.1.0
   11-methyl-3-hydroxy-dodecanoyl-ACP ⇌ H2O + 11-methyl-trans-dodec-2-enoyl-ACP  (cytosol)
   Genes: Bsu3635

182. 11-methyl-trans-dodec-2-enoyl-ACP:NADP+ oxidoreductase (A-specific), EC 1.3.1.0
   H+ + 11-methyl-trans-dodec-2-enoyl-ACP + NADPH → NADP + 11-methyl-dodecanoyl-ACP  (cytosol)
   Genes: Bsu0864

183. 11-methyl-dodecanoyl-ACP:malonyl-[acyl-carrier-protein] C-acyltransferase (decarboxylating), EC 2.3.1.0
   H+ + Malonyl-acyl-carrierprotein- + 11-methyl-dodecanoyl-ACP → 13-methyl-3-oxo-tetra-decanoyl-ACP + ACP + CO2  (cytosol)
   Genes: Bsu1134 and Bsu1135

184. 13-methyl-3-oxo-tetra-decanoyl-ACP:NADP+ oxidoreductase, EC 1.1.1.0
   13-methyl-3-oxo-tetra-decanoyl-ACP + H+ + NADPH ⇌ NADP + 13-methyl-3-hydroxy-tetra-decanoyl-ACP  (cytosol)
   Genes: Bsu1592 or Bsu2938 or Bsu3287

185. 13-methyl-3-hydroxy-tetra-decanoyl-ACP hydro-lyase, EC 4.2.1.0
   13-methyl-3-hydroxy-tetra-decanoyl-ACP ⇌ H2O + 13-methyl-trans-tetra-dec-2-enoyl-ACP  (cytosol)
   Genes: Bsu3635

186. 13-methyl-trans-tetra-dec-2-enoyl-ACP:NADP+ oxidoreductase (A-specific), EC 1.3.1.0
   H+ + 13-methyl-trans-tetra-dec-2-enoyl-ACP + NADPH → 13-methyl-tetra-decanoyl-ACP + NADP  (cytosol)
   Genes: Bsu0864

187. 13-methyl-tetra-decanoyl-ACP:malonyl-[acyl-carrier-protein] C-acyltransferase (decarboxylating), EC 2.3.1.0
   13-methyl-tetra-decanoyl-ACP + H+ + Malonyl-acyl-carrierprotein- → 15-methyl-3-oxo-hexa-decanoyl-ACP + ACP + CO2  (cytosol)
   Genes: Bsu1134 and Bsu1135

188. 15-methyl-3-oxo-hexa-decanoyl-ACP:NADP+ oxidoreductase, EC 1.1.1.0
   15-methyl-3-oxo-hexa-decanoyl-ACP + H+ + NADPH ⇌ NADP + 15-methyl-3-hydroxy-hexa-decanoyl-ACP  (cytosol)
   Genes: Bsu1592 or Bsu2938 or Bsu3287

189. 15-methyl-3-hydroxy-hexa-decanoyl-ACP hydro-lyase, EC 4.2.1.0
   15-methyl-3-hydroxy-hexa-decanoyl-ACP ⇌ H2O + 15-methyl-trans-hexa-dec-2-enoyl-ACP  (cytosol)
   Genes: Bsu3635

190. 15-methyl-trans-hexa-dec-2-enoyl-ACP:NADP+ oxidoreductase (A-specific), EC 1.3.1.0
   H+ + 15-methyl-trans-hexa-dec-2-enoyl-ACP + NADPH → NADP + 15-methyl-hexa-decanoyl-ACP  (cytosol)
   Genes: Bsu0864

191. 15-methyl-trans-hexa-dec-2-enoyl-ACP:NAD+ oxidoreductase (A-specific), EC 1.3.1.0
   H+ + NADH + 15-methyl-trans-hexa-dec-2-enoyl-ACP → NAD + 15-methyl-hexa-decanoyl-ACP  (cytosol)
   Genes: Bsu1173

192. 13-methyl-trans-tetra-dec-2-enoyl-ACP:NAD+ oxidoreductase (A-specific), EC 1.3.1.0
   H+ + NADH + 13-methyl-trans-tetra-dec-2-enoyl-ACP → 13-methyl-tetra-decanoyl-ACP + NAD  (cytosol)
   Genes: Bsu1173

193. 11-methyl-trans-dodec-2-enoyl-ACP:NAD+ oxidoreductase (A-specific), EC 1.3.1.0
   H+ + NADH + 11-methyl-trans-dodec-2-enoyl-ACP → NAD + 11-methyl-dodecanoyl-ACP  (cytosol)
   Genes: Bsu1173

194. 9-methyl-trans-dec-2-enoyl-ACP:NAD+ oxidoreductase (A-specific), EC 1.3.1.0
   H+ + NADH + 9-methyl-trans-dec-2-enoyl-ACP → 9-methyl-decanoyl-ACP + NAD  (cytosol)
   Genes: Bsu1173

195. 7-methyl-trans-oct-2-enoyl-ACP:NADP+ oxidoreductase (A-specific), EC 1.3.1.0
   7-methyl-trans-oct-2-enoyl-ACP + H+ + NADPH → NADP + 7-methyl-octanoyl-ACP  (cytosol)
   Genes: Bsu0864

196. 5-methyl-trans-hex-2-enoyl-ACP:NADP+ oxidoreductase (A-specific), EC 1.3.1.0
   H+ + 5-methyl-trans-hex-2-enoyl-ACP + NADPH → NADP + 5-methyl-hexanoyl-ACP  (cytosol)
   Genes: Bsu0864

197. 4-methyl-3-oxo-hexanoyl-ACP:NADP+ oxidoreductase, EC 1.1.1.0
   4-methyl-3-oxo-hexanoyl-ACP + H+ + NADPH ⇌ NADP + 4-methyl-3-hydroxy-hexanoyl-ACP  (cytosol)
   Genes: Bsu1592 or Bsu2938 or Bsu3287

198. 4-methyl-3-hydroxy-hexanoyl-ACP hydro-lyase, EC 4.2.1.0
   4-methyl-3-hydroxy-hexanoyl-ACP ⇌ H2O + 4-methyl-trans-hex-2-enoyl-ACP  (cytosol)
   Genes: Bsu3635

199. 4-methyl-trans-hex-2-enoyl-ACP:NAD+ oxidoreductase (A-specific), EC 1.3.1.0
   H+ + 4-methyl-trans-hex-2-enoyl-ACP + NADH → NAD + 4-methyl-hexanoyl-ACP  (cytosol)
   Genes: Bsu1173

200. 4-methyl-hexanoyl-ACP:malonyl-[acyl-carrier-protein] C-acyltransferase (decarboxylating), EC 2.3.1.0
   H+ + Malonyl-acyl-carrierprotein- + 4-methyl-hexanoyl-ACP → ACP + CO2 + 6-methyl-3-oxo-octanoyl-ACP  (cytosol)
   Genes: Bsu1134 and Bsu1135

201. 6-methyl-3-oxo-octanoyl-ACP:NADP+ oxidoreductase, EC 1.1.1.0
   H+ + 6-methyl-3-oxo-octanoyl-ACP + NADPH ⇌ 6-methyl-3-hydroxy-octanoyl-ACP + NADP  (cytosol)
   Genes: Bsu1592 or Bsu2938 or Bsu3287

202. 6-methyl-3-hydroxy-octanoyl-ACP hydro-lyase, EC 4.2.1.0
   6-methyl-3-hydroxy-octanoyl-ACP ⇌ H2O + 6-methyl-trans-oct-2-enoyl-ACP  (cytosol)
   Genes: Bsu3635

203. 6-methyl-trans-oct-2-enoyl-ACP:NADP+ oxidoreductase (A-specific), EC 1.3.1.0
   H+ + 6-methyl-trans-oct-2-enoyl-ACP + NADPH → NADP + 6-methyl-octanoyl-ACP  (cytosol)
   Genes: Bsu0864

204. 6-methyl-octanoyl-ACP:malonyl-[acyl-carrier-protein] C-acyltransferase (decarboxylating), EC 2.3.1.0
   H+ + 6-methyl-octanoyl-ACP + Malonyl-acyl-carrierprotein- → ACP + CO2 + 8-methyl-3-oxo-decanoyl-ACP  (cytosol)
   Genes: Bsu1134 and Bsu1135

205. 8-methyl-3-oxo-decanoyl-ACP:NADP+ oxidoreductase, EC 1.1.1.0
   H+ + 8-methyl-3-oxo-decanoyl-ACP + NADPH ⇌ NADP + 8-methyl-3-hydroxy-decanoyl-ACP  (cytosol)
   Genes: Bsu1592 or Bsu2938 or Bsu3287

206. 8-methyl-3-hydroxy-decanoyl-ACP hydro-lyase, EC 4.2.1.0
   8-methyl-3-hydroxy-decanoyl-ACP ⇌ 8-methyl-trans-dec-2-enoyl-ACP + H2O  (cytosol)
   Genes: Bsu3635

207. 8-methyl-trans-dec-2-enoyl-ACP:NAD+ oxidoreductase (A-specific), EC 1.3.1.0
   8-methyl-trans-dec-2-enoyl-ACP + H+ + NADH → 8-methyl-decanoyl-ACP + NAD  (cytosol)
   Genes: Bsu1173

208. 8-methyl-decanoyl-ACP:malonyl-[acyl-carrier-protein] C-acyltransferase (decarboxylating), EC 2.3.1.0
   8-methyl-decanoyl-ACP + H+ + Malonyl-acyl-carrierprotein- → ACP + CO2 + 10-methyl-3-oxo-dodecanoyl-ACP  (cytosol)
   Genes: Bsu1134 and Bsu1135

209. 10-methyl-3-oxo-dodecanoyl-ACP:NADP+ oxidoreductase, EC 1.1.1.0
   H+ + 10-methyl-3-oxo-dodecanoyl-ACP + NADPH ⇌ 10-methyl-3-hydroxy-dodecanoyl-ACP + NADP  (cytosol)
   Genes: Bsu1592 or Bsu2938 or Bsu3287

210. 10-methyl-3-hydroxy-dodecanoyl-ACP hydro-lyase, EC 4.2.1.0
   10-methyl-3-hydroxy-dodecanoyl-ACP ⇌ H2O + 10-methyl-trans-dodec-2-enoyl-ACP  (cytosol)
   Genes: Bsu3635

211. 10-methyl-trans-dodec-2-enoyl-ACP:NAD+ oxidoreductase (A-specific), EC 1.3.1.0
   H+ + NADH + 10-methyl-trans-dodec-2-enoyl-ACP → 10-methyl-dodecanoyl-ACP + NAD  (cytosol)
   Genes: Bsu1173

212. 10-methyl-dodecanoyl-ACP:malonyl-[acyl-carrier-protein] C-acyltransferase (decarboxylating), EC 2.3.1.0
   10-methyl-dodecanoyl-ACP + H+ + Malonyl-acyl-carrierprotein- → ACP + CO2 + 12-methyl-3-oxo-tetra-decanoyl-ACP  (cytosol)
   Genes: Bsu1134 and Bsu1135

213. 12-methyl-3-oxo-tetra-decanoyl-ACP:NADP+ oxidoreductase, EC 1.1.1.0
   H+ + 12-methyl-3-oxo-tetra-decanoyl-ACP + NADPH ⇌ 12-methyl-3-hydroxy-tetra-decanoyl-ACP + NADP  (cytosol)
   Genes: Bsu1592 or Bsu2938 or Bsu3287

214. 12-methyl-3-hydroxy-tetra-decanoyl-ACP hydro-lyase, EC 4.2.1.0
   12-methyl-3-hydroxy-tetra-decanoyl-ACP ⇌ H2O + 12-methyl-trans-tetra-dec-2-enoyl-ACP  (cytosol)
   Genes: Bsu3635

215. 12-methyl-trans-tetra-dec-2-enoyl-ACP:NAD+ oxidoreductase (A-specific), EC 1.3.1.0
   H+ + NADH + 12-methyl-trans-tetra-dec-2-enoyl-ACP → 12-methyl-tetra-decanoyl-ACP + NAD  (cytosol)
   Genes: Bsu1173

216. 12-methyl-tetra-decanoyl-ACP:malonyl-[acyl-carrier-protein] C-acyltransferase (decarboxylating), EC 2.3.1.0
   12-methyl-tetra-decanoyl-ACP + H+ + Malonyl-acyl-carrierprotein- → ACP + CO2 + 14-methyl-3-oxo-hexa-decanoyl-ACP  (cytosol)
   Genes: Bsu1134 and Bsu1135

217. 14-methyl-3-oxo-hexa-decanoyl-ACP:NADP+ oxidoreductase, EC 1.1.1.0
   H+ + 14-methyl-3-oxo-hexa-decanoyl-ACP + NADPH ⇌ 14-methyl-3-hydroxy-hexa-decanoyl-ACP + NADP  (cytosol)
   Genes: Bsu1592 or Bsu2938 or Bsu3287

218. 14-methyl-3-hydroxy-hexa-decanoyl-ACP hydro-lyase, EC 4.2.1.0
   14-methyl-3-hydroxy-hexa-decanoyl-ACP ⇌ 14-methyl-trans-hexa-dec-2-enoyl-ACP + H2O  (cytosol)
   Genes: Bsu3635

219. 14-methyl-trans-hexa-dec-2-enoyl-ACP:NADP+ oxidoreductase (A-specific), EC 1.3.1.0
   14-methyl-trans-hexa-dec-2-enoyl-ACP + H+ + NADPH → 14-methyl-hexa-decanoyl-ACP + NADP  (cytosol)
   Genes: Bsu0864

220. 14-methyl-trans-hexa-dec-2-enoyl-ACP:NAD+ oxidoreductase (A-specific), EC 1.3.1.0
   14-methyl-trans-hexa-dec-2-enoyl-ACP + H+ + NADH → 14-methyl-hexa-decanoyl-ACP + NAD  (cytosol)
   Genes: Bsu1173

221. 12-methyl-trans-tetra-dec-2-enoyl-ACP:NADP+ oxidoreductase (A-specific), EC 1.3.1.0
   H+ + 12-methyl-trans-tetra-dec-2-enoyl-ACP + NADPH → 12-methyl-tetra-decanoyl-ACP + NADP  (cytosol)
   Genes: Bsu0864

222. 10-methyl-trans-dodec-2-enoyl-ACP:NADP+ oxidoreductase (A-specific), EC 1.3.1.0
   H+ + 10-methyl-trans-dodec-2-enoyl-ACP + NADPH → 10-methyl-dodecanoyl-ACP + NADP  (cytosol)
   Genes: Bsu0864

223. 8-methyl-trans-dec-2-enoyl-ACP:NADP+ oxidoreductase (A-specific), EC 1.3.1.0
   8-methyl-trans-dec-2-enoyl-ACP + H+ + NADPH → 8-methyl-decanoyl-ACP + NADP  (cytosol)
   Genes: Bsu0864

224. 6-methyl-trans-oct-2-enoyl-ACP:NAD+ oxidoreductase (A-specific), EC 1.3.1.0
   H+ + NADH + 6-methyl-trans-oct-2-enoyl-ACP → 6-methyl-octanoyl-ACP + NAD  (cytosol)
   Genes: Bsu1173

225. 4-methyl-trans-hex-2-enoyl-ACP:NADP+ oxidoreductase (A-specific), EC 1.3.1.0
   H+ + 4-methyl-trans-hex-2-enoyl-ACP + NADPH → NADP + 4-methyl-hexanoyl-ACP  (cytosol)
   Genes: Bsu0864

226. Lysophospholipase L1 (2-acylglycerophosphotidate, n-C14:0) (periplasm), EC 3.1.1.5
   1-tetradecanoyl-sn-glycerol 3-phosphate + H2O ⇌ H+ + Glycerol-3-phosphate + Myristic acid  (cytosol)
   Genes: Bsu3046

227. Lysophospholipase L1 (2-acylglycerophosphotidate, n-C14:1) (periplasm), EC 3.1.1.5
   H2O + 1-tetradec-7-enoyl-sn-glycerol 3-phosphate ⇌ H+ + Glycerol-3-phosphate + tetradecenoate  (cytosol)
   Genes: Bsu3046

228. Lysophospholipase 2-acylglycerophosphotidate n-C12 0, EC 3.1.1.5
   H2O + 2-dodecanoyl-sn-glycerol 3-phosphate ⇌ H+ + ddca + Glycerol-3-phosphate  (cytosol)
   Genes: Bsu3046

229. Phosphatidylglycerol synthase (n-C18:1), EC 2.7.8.5
   CDP-1,2-dioctadec-11-enoylglycerol + Glycerol-3-phosphate ⇌ Phosphatidylglycerophosphate dioctadec-11-enoyl + CMP  (cytosol)
   Genes: Bsu1693

230. glycerol-3-phosphate acyltransferase 0, EC 2.3.1.15
   Octadecanoyl-ACP + Glycerol-3-phosphate → 1-octadecanoyl-sn-glycerol 3-phosphate + ACP  (cytosol)
   Genes: Bsu1590 and Bsu1807

231. 1-octadecanoyl-sn-glycerol 3-phosphate O-acyltransferase (n-C18:0), EC 2.3.1.51
   Octadecanoyl-ACP + 1-octadecanoyl-sn-glycerol 3-phosphate → ACP + 1,2-dioctadecanoyl-sn-glycerol 3-phosphate  (cytosol)
   Genes: Bsu0954

232. Lysophospholipase L1 (2-acylglycerophosphotidate, n-C18:0) (periplasm), EC 3.1.1.5
   1-octadecanoyl-sn-glycerol 3-phosphate + H2O ⇌ ocdca + H+ + Glycerol-3-phosphate  (cytosol)
   Genes: Bsu3046 or Bsu3046

233. palmitoyl-glycerol-3-phosphate O-acyltransferase, EC 2.3.1.15
   Palmitoyl-CoA + Glycerol-3-phosphate → 1-hexadecanoyl-sn-glycerol 3-phosphate + CoA  (cytosol)
   Genes: Bsu1590 and Bsu1807

234. 1-hexadecanoyl-sn-glycerol 3-phosphate O-acyltransferase (n-C16:0), EC 2.3.1.51
   1-hexadecanoyl-sn-glycerol 3-phosphate + Palmitoyl-ACP → ACP + 1,2-dihexadecanoyl-sn-glycerol 3-phosphate  (cytosol)
   Genes: Bsu0954

235. CDP-diacylglycerol synthetase (n-C16:0), EC 2.7.7.41
   1,2-dihexadecanoyl-sn-glycerol 3-phosphate + CTP ⇌ PPi + CDP-1,2-dihexadecanoylglycerol  (cytosol)
   Genes: Bsu1655

236. Phosphatidylglycerol synthase (n-C16:0), EC 2.7.8.5
   Glycerol-3-phosphate + CDP-1,2-dihexadecanoylglycerol ⇌ Phosphatidylglycerophosphate dihexadecanoyl + CMP  (cytosol)
   Genes: Bsu1693

237. Phosphatidylserine syntase (n-C16:0), EC 2.7.8.8
   L-Serine + CDP-1,2-dihexadecanoylglycerol → H+ + phosphatidylserine dihexadecanoyl + CMP  (cytosol)
   Genes: Bsu0228

238. Phosphatidylserine decarboxylase (n-C16:0), EC 4.1.1.65
   2 H+ + phosphatidylserine dihexadecanoyl ⇌ phosphatidylethanolamine dihexadecanoyl + CO2  (cytosol)
   Genes: Bsu0230

239. diacylglycerol kinase (n-C16:0), EC 2.7.1.107
   ATP + 1,2-Diacyl-sn-glycerol dihexadecanoyl ⇌ 1,2-dihexadecanoyl-sn-glycerol 3-phosphate + ADP  (cytosol)
   Genes: Bsu2527

240. palmitoyl-1-acylglycerol-3-phosphate O-acyltransferase, EC 2.3.1.51
   Palmitoyl-CoA + 1-hexadecanoyl-sn-glycerol 3-phosphate → 1,2-dihexadecanoyl-sn-glycerol 3-phosphate + CoA  (cytosol)
   Genes: Bsu0954

241. Lysophospholipase 2-acylglycerophosphotidate n-C14 1, EC 3.1.1.5
   H2O + 2-tetradec-7-enoyl-sn-glycerol 3-phosphate ⇌ H+ + Glycerol-3-phosphate + tetradecenoate  (cytosol)
   Genes: Bsu3046

242. Phosphatidylglycerol synthase (n-C16:1), EC 2.7.8.5
   Glycerol-3-phosphate + CDP-1,2-dihexadec-9-enoylglycerol ⇌ Phosphatidylglycerophosphate dihexadec-9-enoyl + CMP  (cytosol)
   Genes: Bsu1693

243. glycerol-3-phosphate acyltransferase 0, EC 2.3.1.15
   Glycerol-3-phosphate + Dodecanoyl-ACP → 1-dodecanoyl-sn-glycerol 3-phosphate + ACP  (cytosol)
   Genes: Bsu1590 and Bsu1807

244. 1-tetradecanoyl-sn-glycerol 3-phosphate O-acyltransferase (n-C12:0), EC 2.3.1.51
   1-dodecanoyl-sn-glycerol 3-phosphate + Dodecanoyl-ACP → 1,2-didodecanoyl-sn-glycerol 3-phosphate + ACP  (cytosol)
   Genes: Bsu0954

245. CDP-diacylglycerol synthetase (n-C12:0), EC 2.7.7.41
   1,2-didodecanoyl-sn-glycerol 3-phosphate + CTP ⇌ PPi + CDP-1,2-didodecanoylglycerol  (cytosol)
   Genes: Bsu1655

246. Phosphatidylserine syntase (n-C12:0), EC 2.7.8.8
   CDP-1,2-didodecanoylglycerol + L-Serine → H+ + phosphatidylserine didodecanoyl + CMP  (cytosol)
   Genes: Bsu0228

247. Phosphatidylserine decarboxylase (n-C12:0), EC 4.1.1.65
   2 H+ + phosphatidylserine didodecanoyl ⇌ phosphatidylethanolamine didodecanoyl + CO2  (cytosol)
   Genes: Bsu0230

248. Phosphatidylglycerol synthase (n-C12:0), EC 2.7.8.5
   Glycerol-3-phosphate + CDP-1,2-didodecanoylglycerol ⇌ Phosphatidylglycerophosphate didodecanoyl + CMP  (cytosol)
   Genes: Bsu1693

249. diacylglycerol kinase (n-C12:0), EC 2.7.1.107
   ATP + 1,2-Diacyl-sn-glycerol didodecanoyl ⇌ 1,2-didodecanoyl-sn-glycerol 3-phosphate + ADP  (cytosol)
   Genes: Bsu2527

250. Lysophospholipase L1 (2-acylglycerophosphotidate, n-C12:0) (periplasm), EC 3.1.1.5
   1-dodecanoyl-sn-glycerol 3-phosphate + H2O ⇌ H+ + ddca + Glycerol-3-phosphate  (cytosol)
   Genes: Bsu3046

251. glycerol-3-phosphate acyltransferase 1, EC 2.3.1.15
   Tetradecenoyl-ACP + Glycerol-3-phosphate → ACP + 1-tetradec-7-enoyl-sn-glycerol 3-phosphate  (cytosol)
   Genes: Bsu1590 and Bsu1807

252. 1-tetradec-7-enoyl-sn-glycerol 3-phosphate O-acyltransferase (n-C14:1), EC 2.3.1.51
   Tetradecenoyl-ACP + 1-tetradec-7-enoyl-sn-glycerol 3-phosphate → ACP + 1,2-ditetradec-7-enoyl-sn-glycerol 3-phosphate  (cytosol)
   Genes: Bsu0954

253. CDP-diacylglycerol synthetase (n-C14:1), EC 2.7.7.41
   1,2-ditetradec-7-enoyl-sn-glycerol 3-phosphate + CTP ⇌ PPi + CDP-1,2-ditetradec-7-enoylglycerol  (cytosol)
   Genes: Bsu1655

254. Phosphatidylserine syntase (n-C14:1), EC 2.7.8.8
   L-Serine + CDP-1,2-ditetradec-7-enoylglycerol → H+ + phosphatidylserine ditetradec-7-enoyl + CMP  (cytosol)
   Genes: Bsu0228

255. Phosphatidylserine decarboxylase (n-C14:1), EC 4.1.1.65
   2 H+ + phosphatidylserine ditetradec-7-enoyl ⇌ phosphatidylethanolamine ditetradec-7-enoyl + CO2  (cytosol)
   Genes: Bsu0230

256. diacylglycerol kinase (n-C14:1), EC 2.7.1.107
   1,2-Diacyl-sn-glycerol ditetradec-7-enoyl + ATP ⇌ ADP + 1,2-ditetradec-7-enoyl-sn-glycerol 3-phosphate  (cytosol)
   Genes: Bsu2527

257. Lysophospholipase 2-acylglycerophosphotidate n-C16 0, EC 3.1.1.5
   2-hexadecanoyl-sn-glycerol 3-phosphate + H2O ⇌ H+ + Glycerol-3-phosphate + Palmitate  (cytosol)
   Genes: Bsu3046

258. Lysophospholipase 2-acylglycerophosphotidate n-C18 0, EC 3.1.1.5
   2-octadecanoyl-sn-glycerol 3-phosphate + H2O ⇌ ocdca + H+ + Glycerol-3-phosphate  (cytosol)
   Genes: Bsu3046 or Bsu3046

259. glycerol-3-phosphate acyltransferase 0, EC 2.3.1.15
   Glycerol-3-phosphate + Palmitoyl-ACP → ACP + 1-hexadecanoyl-sn-glycerol 3-phosphate  (cytosol)
   Genes: Bsu1590 and Bsu1807

260. Lysophospholipase 2-acylglycerophosphotidate n-C14 0, EC 3.1.1.5
   2-tetradecanoyl-sn-glycerol 3-phosphate + H2O ⇌ H+ + Glycerol-3-phosphate + Myristic acid  (cytosol)
   Genes: Bsu3046

261. glycerol-3-phosphate acyltransferase 0, EC 2.3.1.15
   Glycerol-3-phosphate + Myristoyl-ACP → 1-tetradecanoyl-sn-glycerol 3-phosphate + ACP  (cytosol)
   Genes: Bsu1590 and Bsu1807

262. Lysophospholipase 2-acylglycerophosphotidate n-C18 1, EC 3.1.1.5
   2-octadec-11-enoyl-sn-glycerol 3-phosphate + H2O ⇌ octadecenoate + H+ + Glycerol-3-phosphate  (cytosol)
   Genes: Bsu3046

263. Lysophospholipase L1 (2-acylglycerophosphotidate, n-C16:1) (periplasm), EC 3.1.1.5
   H2O + 1-hexadec-9-enoyl-sn-glycerol 3-phosphate ⇌ H+ + hexadecenoate + Glycerol-3-phosphate  (cytosol)
   Genes: Bsu3046

264. fatty-acid--CoA ligase (hexadecenoate), peroxisomal, EC 6.2.1.3
   H+ + ATP + hexadecenoate + CoA → Hexadecenoyl-CoA + AMP + PPi  (cytosol)
   Genes: Bsu1027 or Bsu1036 or Bsu1717 or Bsu1825 or Bsu2852 or Bsu0417

265. Lysophospholipase 2-acylglycerophosphoglycerol n-C16 1, EC 3.1.1.5
   H2O + 2-Acyl-sn-glycero-3-phosphoglycerol hexadec-9-enoyl ⇌ H+ + hexadecenoate + Glycerophosphoglycerol  (cytosol)
   Genes: Bsu3046

266. Lysophospholipase 2-acylglycerophosphoglycerol n-C14 0, EC 3.1.1.5
   H2O + 2-Acyl-sn-glycero-3-phosphoglycerol tetradecanoyl ⇌ H+ + Myristic acid + Glycerophosphoglycerol  (cytosol)
   Genes: Bsu3046

267. Lysophospholipase L1 (2-acylglycerophosphoglycerol, n-C18:0) (periplasm), EC 3.1.1.5
   H2O + 1-Acyl-sn-glycero-3-phosphoglycerol octadecanoyl ⇌ ocdca + H+ + Glycerophosphoglycerol  (cytosol)
   Genes: Bsu3046 or Bsu3046

268. Lysophospholipase L1 (2-acylglycerophosphoglycerol, n-C14:0) (periplasm), EC 3.1.1.5
   H2O + 1-Acyl-sn-glycero-3-phosphoglycerol tetradecanoyl ⇌ H+ + Myristic acid + Glycerophosphoglycerol  (cytosol)
   Genes: Bsu3046

269. Lysophospholipase L1 (2-acylglycerophosphoglycerol, n-C14:1) (periplasm), EC 3.1.1.5
   H2O + 1-Acyl-sn-glycero-3-phosphoglycerol tetradec-7-enoyl ⇌ H+ + tetradecenoate + Glycerophosphoglycerol  (cytosol)
   Genes: Bsu3046

270. Lysophospholipase 2-acylglycerophosphoglycerol n-C14 1, EC 3.1.1.5
   H2O + 2-Acyl-sn-glycero-3-phosphoglycerol tetradec-7-enoyl ⇌ H+ + tetradecenoate + Glycerophosphoglycerol  (cytosol)
   Genes: Bsu3046

271. Lysophospholipase 2-acylglycerophosphoglycerol n-C12 0, EC 3.1.1.5
   2-Acyl-sn-glycero-3-phosphoglycerol dodecanoyl + H2O ⇌ H+ + ddca + Glycerophosphoglycerol  (cytosol)
   Genes: Bsu3046

272. Lysophospholipase L1 (2-acylglycerophosphoethanolamine, n-C12:0) (periplasm), EC 3.1.1.5
   1-Acyl-sn-glycero-3-phosphoethanolamine dodecanoyl + H2O ⇌ H+ + ddca + Glycerophosphoethanolamine  (cytosol)
   Genes: Bsu3046

273. Lysophospholipase L1 (2-acylglycerophosphoethanolamine, n-C16:0) (periplasm), EC 3.1.1.5
   H2O + 1-Acyl-sn-glycero-3-phosphoethanolamine hexadecanoyl ⇌ H+ + Palmitate + Glycerophosphoethanolamine  (cytosol)
   Genes: Bsu3046

274. Lysophospholipase L1 (2-acylglycerophosphoglycerol, n-C16:0) (periplasm), EC 3.1.1.5
   1-Acyl-sn-glycero-3-phosphoglycerol hexadecanoyl + H2O ⇌ H+ + Palmitate + Glycerophosphoglycerol  (cytosol)
   Genes: Bsu3046

275. Lysophospholipase L1 (2-acylglycerophosphoglycerol, n-C18:1) (periplasm), EC 3.1.1.5
   1-Acyl-sn-glycero-3-phosphoglycerol octadec-11-enoyl + H2O ⇌ octadecenoate + H+ + Glycerophosphoglycerol  (cytosol)
   Genes: Bsu3046

276. Lysophospholipase L1 (2-acylglycerophosphoglycerol, n-C16:1) (periplasm), EC 3.1.1.5
   1-Acyl-sn-glycero-3-phosphoglycerol hexadec-9-enoyl + H2O ⇌ H+ + hexadecenoate + Glycerophosphoglycerol  (cytosol)
   Genes: Bsu3046

277. Lysophospholipase L1 (2-acylglycerophosphoglycerol, n-C12:0) (periplasm), EC 3.1.1.5
   1-Acyl-sn-glycero-3-phosphoglycerol dodecanoyl + H2O ⇌ H+ + ddca + Glycerophosphoglycerol  (cytosol)
   Genes: Bsu3046

278. Lysophospholipase 2-acylglycerophosphoglycerol n-C18 1, EC 3.1.1.5
   H2O + 2-Acyl-sn-glycero-3-phosphoglycerol octadec-11-enoyl ⇌ octadecenoate + H+ + Glycerophosphoglycerol  (cytosol)
   Genes: Bsu3046

279. fatty-acid--CoA ligase (octadecenoate), EC 6.2.1.3
   octadecenoate + H+ + ATP + CoA → AMP + Octadecenoyl-CoA + PPi  (cytosol)
   Genes: Bsu1027 or Bsu1036 or Bsu1717 or Bsu1825 or Bsu2852 or Bsu0417

280. Lysophospholipase 2-acylglycerophosphoethanolamine n-C18 1, EC 3.1.1.5
   H2O + 2-Acyl-sn-glycero-3-phosphoethanolamine octadec-11-enoyl ⇌ octadecenoate + H+ + Glycerophosphoethanolamine  (cytosol)
   Genes: Bsu3046

281. Lysophospholipase 2-acylglycerophosphoethanolamine n-C14 1, EC 3.1.1.5
   H2O + 2-Acyl-sn-glycero-3-phosphoethanolamine tetradec-7-enoyl ⇌ H+ + Glycerophosphoethanolamine + tetradecenoate  (cytosol)
   Genes: Bsu3046

282. Lysophospholipase L1 (2-acylglycerophosphoethanolamine, n-C14:1) (periplasm), EC 3.1.1.5
   H2O + 1-Acyl-sn-glycero-3-phosphoethanolamine tetradec-7-enoyl ⇌ H+ + Glycerophosphoethanolamine + tetradecenoate  (cytosol)
   Genes: Bsu3046

283. Lysophospholipase L1 (2-acylglycerophosphoethanolamine, n-C18:1) (periplasm), EC 3.1.1.5
   H2O + L-2-Lysophosphatidylethanolamine ⇌ octadecenoate + H+ + Glycerophosphoethanolamine  (cytosol)
   Genes: Bsu3046